One subsystem of SRR22360833_bin.5 (ParkinsonLab/Chicken_microbiome), a genome-scale metabolic model of an organism or community that the file does not name: 4 reactions and 1 gene.
The model file names no subsystems; reactions are grouped by the subsystem or pathway that their identifiers have in BiGG, VMH, KEGG or MetaCyc, so a group may be only a fragment of its pathway.

1. D-glucose-6-phosphate aldose-ketose-isomerase, EC 5.3.1.9
   D-glucose-6-phosphate ⇌ D-fructose-6-phosphate  (cytosol)
   Genes: k141_132894_1088_2110
   KEGG R00771; MetaNetX MNXR106678

2. beta-D-Glucose 6-phosphate ketol-isomerase, EC 5.3.1.9
   beta-D-Glucose 6-phosphate ⇌ D-fructose-6-phosphate  (cytosol)
   Genes: k141_132894_1088_2110

3. alpha-D-Glucose 6-phosphate ketol-isomerase, EC 5.3.1.9
   D-glucose-6-phosphate ⇌ beta-D-Glucose 6-phosphate  (cytosol)
   Genes: k141_132894_1088_2110

4. alpha-D-Glucose 6-phosphate ketol-isomerase, EC 5.3.1.9
   6-O-phosphonato-alpha-D-glucopyranose ⇌ 6-O-phosphonato-beta-D-fructofuranose  (cytosol)
   Genes: k141_132894_1088_2110

Subsystem: UDP-N-acetyl-D-glucosamine biosynthesis I